SRR9275519.asm1 (Gibbons-Lab/2021_microbiome_course_data): Transport, ABC system
Organism: an organism or community that the file does not name
6 reactions and 12 genes.
The model file names no subsystems; reactions are grouped by the subsystem or pathway that their identifiers have in BiGG, VMH, KEGG or MetaCyc, so a group may be only a fragment of its pathway.

- 4-Aminobutanoate [periplasm] + ATP [cytosol] + H2O [cytosol] => 4-Aminobutanoate [cytosol] + ADP [cytosol] + H+ [cytosol] + Phosphate [cytosol]. GABA transport via ABC system  periplasm, encoded by k141_25_85 and k141_45_339.
- L-alanine-L-glutamate [periplasm] + ATP [cytosol] + H2O [cytosol] => L-alanine-L-glutamate [cytosol] + ADP [cytosol] + H+ [cytosol] + Phosphate [cytosol]. L Alaninylglutamate  LalaLglu  transport via ABC system  periplasm, encoded by (k141_26_115 and k141_26_149 and k141_45_43) or (k141_26_115 and k141_26_149 and k141_45_43 and k141_45_47).
- ATP [cytosol] + L-Carnosine [periplasm] + H2O [cytosol] => ADP [cytosol] + L-Carnosine [cytosol] + H+ [cytosol] + Phosphate [cytosol]. Carnosine transport via ABC system  periplasm, encoded by (k141_26_115 and k141_26_149 and k141_45_43) or (k141_26_115 and k141_26_149 and k141_45_43 and k141_45_47).
- ATP [cytosol] + H2O [cytosol] + Phenylacetaldehyde [periplasm] => ADP [cytosol] + H+ [cytosol] + Phenylacetaldehyde [cytosol] + Phosphate [cytosol]. Phenylacetaldehyde transport via ABC system  periplasm, encoded by k141_42_15.
- ATP [cytosol] + H2O [cytosol] + Phenethylamine [periplasm] => ADP [cytosol] + H+ [cytosol] + Phenethylamine [cytosol] + Phosphate [cytosol]. Phenyl ethylamine transport via ABC system  periplasm, encoded by k141_42_15.
- ATP [cytosol] + H2O [cytosol] + Urea [periplasm] => ADP [cytosol] + H+ [cytosol] + Phosphate [cytosol] + Urea [cytosol]. Urea transport via ABC system (periplasm), encoded by (k141_25_107 and k141_45_81 and k141_45_82 and k141_45_84) or (k141_45_81 and k141_45_82 and k141_45_84 and k141_45_85).

Genes: k141_25_85, k141_45_339, k141_26_115, k141_26_149, k141_45_43, k141_45_47, k141_42_15, k141_25_107, k141_45_81, k141_45_82, k141_45_84, k141_45_85